# Riboflavin metabolism - Wolbachia endosymbiont of Drosophila santomea
KEGG pathway wer00740
Organism: Wolbachia endosymbiont of Drosophila santomea (Prokaryotes > Bacteria > Alphaproteobacteria > Wolbachia)
Derived from the reference map by orthology, which does not show that the pathway is active here.
Only part of this genome's gene assignments is listed here.
Class: Metabolism > Metabolism of cofactors and vitamins

## Riboflavin biosynthesis, plants and bacteria, GTP => riboflavin/FMN/FAD (module M00125, partly present)
(1) GTP => 2,5-Diamino-6-(5-phospho-D-ribosylamino)pyrimidin-4(3H)-one. GTP + 4 H2O <=> Formate + 2,5-Diamino-6-(5-phospho-D-ribosylamino)pyrimidin-4(3H)-one + 2 Orthophosphate (R00425, EC 3.5.4.25). Catalysed by GTP cyclohydrolase II: ribA (wSan_00030).
(2) 2,5-Diamino-6-(5-phospho-D-ribosylamino)pyrimidin-4(3H)-one => 5-Amino-6-(5'-phosphoribosylamino)uracil. 2,5-Diamino-6-(5-phospho-D-ribosylamino)pyrimidin-4(3H)-one + H2O <=> 5-Amino-6-(5'-phosphoribosylamino)uracil + Ammonia (R03459, EC 3.5.4.26). Catalysed by diaminohydroxyphosphoribosylaminopyrimidine deaminase / 5-amino-6-(5-phosphoribosylamino)uracil reductase: ribD (wSan_04540).
(3) 5-Amino-6-(5'-phosphoribosylamino)uracil => 5-Amino-6-(5'-phospho-D-ribitylamino)uracil. 5-Amino-6-(5'-phospho-D-ribitylamino)uracil + NADP+ <=> 5-Amino-6-(5'-phosphoribosylamino)uracil + NADPH + H+ (R03458, EC 1.1.1.193). Catalysed by diaminohydroxyphosphoribosylaminopyrimidine deaminase / 5-amino-6-(5-phosphoribosylamino)uracil reductase: ribD.
(4) 5-Amino-6-(5'-phospho-D-ribitylamino)uracil => 5-Amino-6-(1-D-ribitylamino)uracil. Reaction R07280.
(5) New starting compound: D-Ribulose 5-phosphate => L-3,4-Dihydroxybutan-2-one 4-phosphate. D-Ribulose 5-phosphate <=> L-3,4-Dihydroxybutan-2-one 4-phosphate + Formate (R07281, EC 4.1.99.12). Catalysed by 3,4-dihydroxy 2-butanone 4-phosphate synthase: ribB (wSan_04000).
(6) 5-Amino-6-(1-D-ribitylamino)uracil + L-3,4-Dihydroxybutan-2-one 4-phosphate => 6,7-Dimethyl-8-(D-ribityl)lumazine. 5-Amino-6-(1-D-ribitylamino)uracil + L-3,4-Dihydroxybutan-2-one 4-phosphate <=> 6,7-Dimethyl-8-(D-ribityl)lumazine + 2 H2O + Orthophosphate (R04457, EC 2.5.1.78). Catalysed by 6,7-dimethyl-8-ribityllumazine synthase: ribH (wSan_01830).
(7) 6,7-Dimethyl-8-(D-ribityl)lumazine => Riboflavin. 2 6,7-Dimethyl-8-(D-ribityl)lumazine <=> Riboflavin + 5-Amino-6-(1-D-ribitylamino)uracil (R00066, EC 2.5.1.9). Catalysed by riboflavin synthase: ribE (wSan_01090).
(8) Riboflavin => FMN. ATP + Riboflavin <=> ADP + FMN (R00549, EC 2.7.1.26). Catalysed by riboflavin kinase / FMN adenylyltransferase: ribF (wSan_04990).
(9) FMN => FAD. ATP + FMN <=> Diphosphate + FAD (R00161, EC 2.7.7.2). Catalysed by riboflavin kinase / FMN adenylyltransferase: ribF.

## Further reactions
- Dimethylallyl phosphate + Reduced FMN => Prenylated FMNH2. Dimethylallyl phosphate + Reduced FMN <=> Prenylated FMNH2 + Orthophosphate (R11225, EC 2.5.1.129). Catalysed by flavin prenyltransferase: ubiX (wSan_11180).
